One subsystem of Lactobacillus plantarum strain TIFN101 (Tjmoutinho/Lactobacillus), a genome-scale metabolic model of Lactiplantibacillus plantarum: 4 reactions and 6 genes.
The model file names no subsystems; reactions are grouped by the subsystem or pathway that their identifiers have in BiGG, VMH, KEGG or MetaCyc, so a group may be only a fragment of its pathway.

- Palmitoyl-CoA + Retinol <=> CoA + Retinol palmitate in the cytosol. Palmitoyl-CoA:retinol O-acyltransferase (EC 2.3.1.76), encoded by 1590_._147_._peg_._1417.
- Retinol + Acyl-CoA <=> CoA + H+ + Retinyl ester in the cytosol. Acyl-CoA:retinol O-acyltransferase (EC 2.3.1.76), encoded by 1590_._147_._peg_._1417.
- NAD + Retinol <=> NADH + H+ + Retinal in the cytosol. Retinol:NAD+ oxidoreductase (EC 1.1.1.1, 1.1.1.105), encoded by 1590_._147_._peg_._2014 or 1590_._147_._peg_._2706 or 1590_._147_._peg_._2780 or 1590_._147_._peg_._846 or 1590_._147_._peg_._917.
- Palmitoyl-CoA + 11-cis-Retinol <=> CoA + 11-cis-Retinyl palmitate in the cytosol. Palmitoyl-CoA:retinol O-acyltransferase (EC 2.3.1.76), encoded by 1590_._147_._peg_._1417.

Subsystem: Retinol metabolism